One subsystem of 1313.39228 (emmamglass/PATHGENN), a genome-scale metabolic model of an organism or community that the file does not name: 18 reactions and 20 genes.
The model file names no subsystems; reactions are grouped by the subsystem or pathway that their identifiers have in BiGG, VMH, KEGG or MetaCyc, so a group may be only a fragment of its pathway.
Identifiers like fpla:A4U99_07255 are KEGG genes, often of other species, which seem to stand in for this genome's matching genes.

1. 1-pyrroline-5-carboxylate reductase, EC 1.5.1.2
   L-Proline + NADP ⇌ 1-Pyrroline-5-carboxylate + NADPH + 2 H+  (cytosol)
   Genes: fpla:A4U99_07255 or sni:INV104_07970

2. 1-pyrroline-5-carboxylate reductase, EC 1.5.1.2
   NAD + L-Proline ⇌ NADH + 2 H+ + 1-Pyrroline-5-carboxylate  (cytosol)
   Genes: fpla:A4U99_07255 or sni:INV104_07970

3. HPROa, EC 1.5.1.2
   NAD + trans-4-Hydroxy-L-proline ⇌ NADH + 3-Hydroxy-L-1-pyrroline-5-carboxylate + 2 H+  (cytosol)
   Genes: fpla:A4U99_07255 or sni:INV104_07970

4. L-hydroxyproline dehydrogenase (NADP), EC 1.5.1.2
   NADP + trans-4-Hydroxy-L-proline ⇌ NADPH + 2 H+ + 3-Hydroxy-L-1-pyrroline-5-carboxylate  (cytosol)
   Genes: fpla:A4U99_07255 or sni:INV104_07970

5. 4-Guanidinobutanamide amidohydrolase, EC 3.5.1.4
   4-Guanidinobutanamide + H2O → 4-Guanidinobutanoate + NH3  (cytosol)
   Genes: vei:Veis_0353 or lagg:B0E33_10030 or fbt:D770_25305

6. ARGDC, EC 4.1.1.19
   L-Arginine + H+ ⇌ Agmatine + CO2  (cytosol)
   Genes: spne:SPN034156_18690

7. AGMATINE-DEIMINASE-RXN, EC 3.5.3.12
   H2O + Agmatine → NH3 + N-Carbamoylputrescine  (cytosol)
   Genes: spp:SPP_0929

8. N-Carbamoylputrescine amidohydrolase, EC 3.5.1.53
   N-Carbamoylputrescine + H2O + 2 H+ → CO2 + NH3 + Putrescine  (cytosol)
   Genes: spn:SP_0922

9. Acetyl-Coa:Putrescine N-Acetyltransferase, EC 2.3.1.57
   Putrescine + Acetyl-CoA → N-Acetylputrescine + CoA + H+  (cytosol)
   Genes: pseo:OM33_17235 or fno:Fnod_1206 or halj:G9465_20700 or cdf:CD630_12120

10. ATP-L-glutamate 5-phosphotransferase, EC 2.7.2.11
   ATP + L-Glutamate ⇌ ADP + L-Glutamyl 5-phosphate  (cytosol)
   Genes: snv:SPNINV200_08550

11. Glutamate-5-Semialdehyde Dehydrogenase, Glyoxysome, EC 1.2.1.41
   L-Glutamyl 5-phosphate + NADPH + H+ → L-Glutamate5-semialdehyde + NADP + Phosphate  (cytosol)
   Genes: sni:INV104_07960

12. Urea-1-carboxylate amidohydrolase, EC 3.5.1.54
   Allophanate + H2O + 3 H+ → 2 CO2 + 2 NH3  (cytosol)
   Genes: ndp:E2C04_14660

13. Creatinine amidohydrolase, EC 3.5.2.10
   Creatinine + H2O ⇌ Creatine  (cytosol)
   Genes: crs:FQB35_12790

14. Amino-Acid N-Acetyltransferase, EC 2.3.1.1
   Acetyl-CoA + L-Glutamate → N-Acetyl-L-glutamate + CoA + H+  (cytosol)
   Genes: vas:GT360_16340

15. ARGININE-DEIMINASE-RXN, EC 3.5.3.6
   H2O + L-Arginine → Citrulline + NH3  (cytosol)
   Genes: spn:SP_2148

16. Carbamoyl-phosphate:L-ornithine carbamoyltransferase, EC 2.1.3.3
   Ornithine + Carbamoylphosphate → Phosphate + H+ + Citrulline  (cytosol)
   Genes: spn:SP_2150

17. carboxyspermidine carboxy-lyase (spermidine-forming), EC 4.1.1.-, 4.1.1.96
   (2S)-2-amino-5-[(3-aminopropyl)amino]pentanoate + H+ → CO2 + Spermidine  (cytosol)
   Genes: snx:SPNOXC08270

18. carboxynorspermidine carboxy-lyase (norspermidine-forming), EC 4.1.1.-, 4.1.1.96
   (2S)-2-amino-4-[(3-aminopropyl)amino]butanoate + H+ → Bis(3-aminopropyl)amine + CO2  (cytosol)
   Genes: snx:SPNOXC08270

Subsystem: Arginine and proline metabolism